AGORA2 Bacillus wiedmannii MM3: genome-scale metabolic model of Bacillus wiedmannii MM3 (version 2.01)
AGORA2 reconstructs the metabolism of human-associated microbes: drafts from KBase/ModelSEED refined with the DEMETER pipeline (Heinken et al. 2023, PMID 36658342).

The model has 2015 reactions, 1866 metabolites and 1827 genes. Metabolites by compartment: cytosol 1683, extracellular space 183.

Subsystems (reactions, genes):
- Exchange/demand reaction: 202, 135
- Glycerophospholipid metabolism: 201, 88
- Transport, extracellular: 193, 256
- Fatty acid synthesis: 127, 32
- Cell wall biosynthesis: 80, 65
- Nucleotide interconversion: 77, 76
- Valine, leucine, and isoleucine metabolism: 46, 62
- Arginine and proline metabolism: 43, 81
- Xenobiotics metabolism: 42, 54
- Methionine and cysteine metabolism: 38, 74
- Glycolysis/gluconeogenesis: 36, 68
- Flavonoid, isoflavonoid, and polyphenol metabolism: 35, 24
- Reactions with no subsystem: 30, 72
- Folate metabolism: 29, 42
- Ubiquinone and other terpenoid-quinone biosynthesis: 26, 16
- Pyruvate metabolism: 25, 55
- Starch and sucrose metabolism: 25, 22
- Citric acid cycle: 24, 30
- Glycine, serine, alanine, and threonine metabolism: 22, 38
- Pentose phosphate pathway: 22, 37
- Pyrimidine catabolism: 21, 36
- Tryptophan metabolism: 21, 46
- Pyrimidine synthesis: 21, 21
- Biotin metabolism: 20, 15
- Miscellaneous: 20, 54
- Histidine metabolism: 19, 34
- Peptide metabolism: 19, 10
- Phenylalanine metabolism: 19, 38
- NAD metabolism: 18, 30
- Terpenoid backbone biosynthesis: 18, 19
- Fructose and mannose metabolism: 17, 34
- Thiamine metabolism: 17, 26
- Lysine metabolism: 16, 31
- Propanoate metabolism: 16, 40
- Purine catabolism: 16, 31
- Glutamate metabolism: 16, 27
- Alanine and aspartate metabolism: 16, 33
- Pentose and glucuronate interconversions: 15, 29
- Fatty acid oxidation: 15, 25
- Aminosugar metabolism: 15, 30
- Tyrosine metabolism: 14, 43
- Butanoate metabolism: 14, 25
- Glyoxylate and dicarboxylate metabolism: 13, 24
- Vitamin B12 metabolism: 13, 11
- Vitamin B2 metabolism: 13, 23
- CoA synthesis: 12, 15
- Sulfur metabolism: 12, 26
- Purine synthesis: 11, 13
- Vitamin B6 metabolism: 10, 13
- Urea cycle: 10, 19
- Heme synthesis: 10, 16
- Beta-alanine metabolism: 9, 24
- Glutathione metabolism: 9, 15
- Drug metabolism: 8, 10
- Galactose metabolism: 8, 21
- Aminobenzoate degradation: 7, 17
- Nucleotide sugar metabolism: 7, 15
- Sphingolipid metabolism: 6, 10
- N-glycan degradation: 6, 6
- Nitrogen metabolism: 6, 5
- Ascorbate and aldarate metabolism: 5, 8
- Tetrahydrobiopterin metabolism: 5, 7
- Cholesterol metabolism: 5, 8
- O-glycan degradation: 5, 3
- Inositol phosphate metabolism: 5, 4
- Naphthalene degradation: 5, 5
- Unassigned: 5, 10
- Caffeine metabolism: 4, 1
- Nucleotide salvage pathway: 4, 7
- Phenylpropanoid biosynthesis: 4, 2
- Methane metabolism: 4, 4
- Vitamin A metabolism: 4, 11
- Selenoamino acid metabolism: 4, 17
- Benzoate degradation: 3, 7
- Zeatin biosynthesis: 3, 3
- Fluorobenzoate degradation: 3, 1
- Biosynthesis of 12-, 14- and 16-membered macrolides: 3, 2
- Plant polysaccharide degradation: 3, 6
- Steroid metabolism: 3, 5
- Squalene and cholesterol synthesis: 3, 6
- Bile acid metabolism: 3, 24
- Geraniol degradation: 3, 8
- Lipopolysaccharide biosynthesis: 3, 5
- Bile acid synthesis: 3, 11
- Fatty acid biosynthesis: 3, 2
- Isoquinoline alkaloid biosynthesis: 3, 3
- ROS detoxification: 3, 20
- Polycyclic aromatic hydrocarbon degradation: 2, 1
- D-Arginine and D-ornithine metabolism: 2, 2
- Toluene degradation: 2, 3
- Carbon fixation pathways in prokaryotes: 2, 7
- Tropane, piperidine and pyridine alkaloid biosynthesis: 2, 2
- Atrazine degradation: 2, 4
- Oxidative phosphorylation: 2, 6
- tRNA Charging: 2, 3
- Biosynthesis of siderophore group nonribosomal peptides: 2, 13
- Taurine and hypotaurine metabolism: 2, 5
- Histone phosphorylation: 2, 4
- Limonene and pinene degradation: 2, 4
- Others: 2, 4
- Glycine, serine and threonine metabolism: 1, 1
- Phosphonate and phosphinate metabolism: 1, 1
- Indole alkaloid biosynthesis: 1, 2
- C5-branched dibasic acid metabolism: 1, 1
- Nicotine degradation: 1, 1
- Glycosphingolipid metabolism: 1, 2
- Arachidonic acid metabolism: 1, 1
- Primary amine metabolism: 1, 4
- Cyanoamino acid metabolism: 1, 4
- Aminophosphonate metabolism: 1, 2
- Lipoate metabolism: 1, 1
- Carbon fixation in photosynthetic organisms: 1, 1